A KEGG organism pathway
Organism: Ephemeroptericola cinctiostellae (Prokaryotes > Bacteria > Betaproteobacteria > Ephemeroptericola)
Derived from the reference map by orthology, which does not show that the pathway is active here.

## Reaction sequence 1
1. Nitrate => Nitrite. Nitrite + H2O + 2 Oxidized ferredoxin <=> Nitrate + 2 Reduced ferredoxin (R00791, EC 1.7.7.2). Catalysed by ferredoxin-nitrate reductase: narB (DTO96_101698).
2. Nitrite => Ammonia. Ammonia + 3 NAD+ + 2 H2O <=> Nitrite + 3 NADH + 3 H+ (R00787, EC 1.7.1.15). Catalysed by nitrite reductase (NADH) large subunit: nasD (DTO96_101701); nitrite reductase (NADH) small subunit: ndoA (DTO96_101700).

Name of this pathway: Nitrogen cycle - Ephemeroptericola cinctiostellae
KEGG pathway hyf01310
Class: Pathway map

This map is essentially the same as map00910 Nitrogen metabolism, but an emphasis here is how chemical compounds are transformed as a biogeochemical cycle and how different microorganisms are involved in specific transformation processes represented by KEGG module M numbers. They include: nitrogen fixation of converting atmospheric nitrogen to ammonia by diazotrophs, such as Rhizobium and Klebsiella, nitrification or oxidation of ammonia to nitrite and nitrate by denitrifying bacteria, such as Nitrosospira, denitrification or reduction of nitrate ultimately to molecular nitrogen by denitrifying bacteria, such as Pseudomonas, dissimilatory nitrate reduction from nitrate to ammonia by many bacteria including Enterobacteria, and annamox or anaerobic ammonium oxidation for conversion of nitrite and ammonium ion directly to molecular nitrogen by certain Planctomycetota. In the nitrogen cycle, eukaryotes are involved only in the energy-consuming assimilatory nitrate reduction. More details of organism groups responsible for each transformation step can be viewed from Taxonomy mapping.
